One subsystem of AGORA2 Escherichia coli P0301867 3, a genome-scale metabolic model of Escherichia coli P0301867 3, version 2.01: 184 reactions and 3 genes.

1. 1-hydroxy S-ibuprofen beta-glucuronidase
   1-hydroxy S-ibuprofen-glucuronide + H2O -> 1-hydroxy S-ibuprofen + D-glucuronate + H+  (cytosol)
   Genes: 1116067.3.1832_56.peg

2. 1-OH-midazolam-glucuronide beta-glucuronidase
   1-OH-midazolam-glucuronide + H2O -> 1-OH-midazolam + D-glucuronate  (cytosol)
   Genes: 1116067.3.1832_56.peg

3. 2-hydroxy-atorvastatin-acyl-glucuronide beta-glucuronidase
   2-hydroxy-atorvastatin-acyl-glucuronide + H2O -> 2-hydroxy-atorvastatin-acid / ortho-hydroxy-atorvastatin acid + D-glucuronate + H+  (cytosol)
   Genes: 1116067.3.1832_56.peg

4. 2-hydroxy-atorvastatin-lactone-glucuronide beta-glucuronidase
   2-hydroxy-atorvastatin-lactone-glucuronide + H2O -> 2-hydroxy-atorvastatin-lactone / ortho-hydroxy-atorvastatin lactone + D-glucuronate  (cytosol)
   Genes: 1116067.3.1832_56.peg

5. 2-hydroxy-S-ibuprofen beta-glucuronidase
   2-hydroxy S-ibuprofen-glucuronide + H2O -> 2-hydroxy-S-ibuprofen + D-glucuronate + H+  (cytosol)
   Genes: 1116067.3.1832_56.peg

6. 2-Hydroxy Carbamazepine Glucuronide beta-glucuronidase
   2-Hydroxy Carbamazepine Glucuronide + H2O -> 2-Hydroxycarbamazepine + D-glucuronate  (cytosol)
   Genes: 1116067.3.1832_56.peg

7. 2-Hydroxymetronidazole Glucuronide beta-glucuronidase
   2-Hydroxymetronidazole Glucuronide + H2O -> 2-Hydroxymetronidazole + D-glucuronate  (cytosol)
   Genes: 1116067.3.1832_56.peg

8. 3-hydroxy S-ibuprofen beta-glucuronidase
   3-hydroxy S-ibuprofen-glucuronide + H2O -> 3-hydroxy S-ibuprofen + D-glucuronate + H+  (cytosol)
   Genes: 1116067.3.1832_56.peg

9. 3-Hydroxy Carbamazepine Glucuronide beta-glucuronidase
   3-Hydroxy Carbamazepine Glucuronide + H2O -> 3-Hydroxycarbamazepine + D-glucuronate  (cytosol)
   Genes: 1116067.3.1832_56.peg

10. 3-Hydroxydesloratadine Glucuronide beta-glucuronidase
   3-Hydroxydesloratadine Glucuronide + H2O -> 3-Hydroxydesloratadine + D-glucuronate  (cytosol)
   Genes: 1116067.3.1832_56.peg

11. 3-Hydroxy N-Desethylamiodarone Glucuronide (3-Hydroxy_MDEA_Glc) (M15) beta-glucuronidase
   3-Hydroxy N-Desethylamiodarone Glucuronide (3-Hydroxy_MDEA_Glc) (M15) + H2O -> 3-Hydroxy N-Desethylamiodarone (3-Hydroxy_MDEA) (M8) + D-glucuronate  (cytosol)
   Genes: 1116067.3.1832_56.peg

12. 3-Hydroxymorphinan O-Glucuronide beta-glucuronidase
   3-Hydroxymorphinan O-Glucuronide + H2O -> 3-Hydroxymorphinan + D-glucuronate  (cytosol)
   Genes: 1116067.3.1832_56.peg

13. 4-Dehydroxytempol 1-O-Glucuronide beta-glucuronidase
   4-Dehydroxytempol 1-O-Glucuronide + H2O -> 4-Dehydroxytempol + D-glucuronate + H+  (cytosol)
   Genes: 1116067.3.1832_56.peg

14. 4-OH-midazolam-glucuronide beta-glucuronidase
   4-OH-midazolam-glucuronide + H2O -> 4-OH-midazolam + D-glucuronate  (cytosol)
   Genes: 1116067.3.1832_56.peg

15. 4-Hydroxydiclofenac Glucuronide beta-glucuronidase
   4-Hydroxydiclofenac Glucuronide + H2O -> 4-Hydroxydiclofenac + D-glucuronate + H+  (cytosol)
   Genes: 1116067.3.1832_56.peg

16. 4-Hydroxybenzyl Ketoprofen Glucuronide beta-glucuronidase
   4-Hydroxybenzyl Ketoprofen Glucuronide + H2O -> 4-Hydroxybenzyl Ketoprofen + D-glucuronate + H+  (cytosol)
   Genes: 1116067.3.1832_56.peg

17. 4-Hydroxy Levamisole Glucuronide beta-glucuronidase
   4-Hydroxy Levamisole Glucuronide + H2O -> 4-Hydroxy Levamisole (M1) + D-glucuronate  (cytosol)
   Genes: 1116067.3.1832_56.peg

18. 4-Hydroxymethamphetamine Glucuronide beta-glucuronidase
   4-Hydroxymethamphetamine Glucuronide + H2O -> 4-Hydroxymethamphetamine + D-glucuronate + H+  (cytosol)
   Genes: 1116067.3.1832_56.peg

19. 4-Hydroxypropranolol Glucuronide beta-glucuronidase
   4-Hydroxypropranolol Glucuronide + H2O -> 4-Hydroxypropanolol + D-glucuronate  (cytosol)
   Genes: 1116067.3.1832_56.peg

20. 4-Hydroxy Triazolam Glucuronide beta-glucuronidase
   4-Hydroxy Triazolam Glucuronide + H2O -> 4-Hydroxytriazolam + D-glucuronate  (cytosol)
   Genes: 1116067.3.1832_56.peg

21. 4-Hydroxyvoriconazole Glucuronide beta-glucuronidase
   4-Hydroxyvoriconazole Glucuronide + H2O -> 4-Hydroxyvoriconazole + D-glucuronate + H+  (cytosol)
   Genes: 1116067.3.1832_56.peg

22. 5-hydroxy-fluvastatin-glucuronide beta-glucuronidase
   5-hydroxy-fluvastatin-glucuronide + H2O -> 5-hydroxy-fluvastatin + D-glucuronate  (cytosol)
   Genes: 1116067.3.1832_56.peg

23. 5-Hydroxy-Sulfapyridine-O-Glucuronide beta-glucuronidase
   5-Hydroxy-Sulfapyridine-O-Glucuronide + H2O -> 5-Hydroxy-Sulfapyridine + D-glucuronate + H+  (cytosol)
   Genes: 1116067.3.1832_56.peg

24. 6-beta-OH-gliclazide-glucuronide beta-glucuronidase
   6-beta-OH-gliclazide-glucuronide + H2O -> 6-beta-OH-gliclazide + D-glucuronate  (cytosol)
   Genes: 1116067.3.1832_56.peg

25. 6-hydroxy-fluvastatin-glucuronide beta-glucuronidase
   6-hydroxy-fluvastatin-glucuronide + H2O -> 6-hydroxy-fluvastatin + D-glucuronate  (cytosol)
   Genes: 1116067.3.1832_56.peg

26. 7-beta-OH-gliclazide beta-glucuronidase
   7-beta-OH-gliclazide-glucuronide + H2O -> 7-beta-OH-gliclazide + D-glucuronate  (cytosol)
   Genes: 1116067.3.1832_56.peg

27. 7-hydroxy-Efavirenz Glucuronide beta-glucuronidase
   7-hydroxy-Efavirenz Glucuronide + H2O -> 7-hydroxy-Efavirenz + D-glucuronate + H+  (cytosol)
   Genes: 1116067.3.1832_56.peg

28. 8 14-Dihydroxyefavirenz Glucuronide beta-glucuronidase
   8,14-Dihydroxyefavirenz Glucuronide + H2O -> 8,14-Dihydroxyefavirenz + D-glucuronate + H+  (cytosol)
   Genes: 1116067.3.1832_56.peg

29. 8-hydroxy-Efavirenz Glucuronide beta-glucuronidase
   8-hydroxy-Efavirenz Glucuronide + H2O -> 8-hydroxy-Efavirenz + D-glucuronate + H+  (cytosol)
   Genes: 1116067.3.1832_56.peg

30. 5-aminosalicylic acid acetylation
   5-Aminosalicylic Acid (Mesalamine) + Acetyl-CoA -> N-Acetyl-5-Aminosalicylic Acid + CoA  (cytosol)
   Genes: 1116067.3.1683_48.peg

31. Acetaminophen glucuronide beta-glucuronidase
   Acetaminophen glucuronide + H2O -> acetaminophen/ paracetamol + D-glucuronate  (cytosol)
   Genes: 1116067.3.1832_56.peg

32. Acetaminophen Glucuronide beta-glucuronidase
   Acetaminophen Glucuronide + H2O -> acetaminophen/ paracetamol + D-glucuronate  (cytosol)
   Genes: 1116067.3.1832_56.peg

33. Acetyl 4-Aminobenzoylglycine Glucuronide beta-glucuronidase
   Acetyl 4-Aminobenzoylglycine Glucuronide + H2O -> Acetyl 4-Aminobenzoylglycine + D-glucuronate  (cytosol)
   Genes: 1116067.3.1832_56.peg

34. Glycerone Phosphate Phosphohydrolase (Fostamatinib), periplasmatic
   O2 [periplasm] + R788 (Fostamatinib) [periplasm] -> CO2 [periplasm] + H+ [cytosol] + phosphate [cytosol] + R406 [periplasm]

35. 4-Hydroxyalprazolam Glucuronide beta-glucuronidase
   4-Hydroxyalprazolam Glucuronide + H2O -> 4-Hydroxyalprazolam + D-glucuronate  (cytosol)
   Genes: 1116067.3.1832_56.peg

36. Alpha-Hydroxyalprazolam Glucuronide beta-glucuronidase
   Alpha-Hydroxyalprazolam Glucuronide + H2O -> Alpha-Hydroxyalprazolam + D-glucuronate  (cytosol)
   Genes: 1116067.3.1832_56.peg

37. Desmethylalfentanil Glucuronide (AM14 Glucuronide) beta-glucuronidase
   Desmethylalfentanil Glucuronide (AM14 Glucuronide) + H2O -> Desmethylalfentanil (AM14) + D-glucuronate + H+  (cytosol)
   Genes: 1116067.3.1832_56.peg

38. AM1c-glucuronide (cyclosporine) beta-glucuronidase
   AM1c-glucuronide (cyclosporine) + H2O -> AM1c (cyclosporine) + D-glucuronate  (cytosol)
   Genes: 1116067.3.1832_56.peg

39. N-(4-Hydroxyphenyl)Propanamide Glucuronide (AM5 Glucuronide) beta-glucuronidase
   N-(4-Hydroxyphenyl)Propanamide Glucuronide (AM5 Glucuronide) + H2O -> N-(4-Hydroxyphenyl)Propanamide (AM5) + D-glucuronate + H+  (cytosol)
   Genes: 1116067.3.1832_56.peg

40. Desmethylnoralfentanil Glucuronide (AM6 Glucuronide) beta-glucuronidase
   Desmethylnoralfentanil Glucuronide (AM6 Glucuronide) + H2O -> Desmethylnoralfentanil (AM6) + D-glucuronate + H+  (cytosol)
   Genes: 1116067.3.1832_56.peg

41. Carboxylamiodarone Glucuronide (M19) beta-glucuronidase
   Carboxylamiodarone Glucuronide (M19) + H2O -> Carboxylamiodarone (M12) + D-glucuronate + H+  (cytosol)
   Genes: 1116067.3.1832_56.peg

42. Amiodarone Glucuronide (M16) beta-glucuronidase
   Amiodarone Glucuronide (M16) + H2O -> Amiodarone + D-glucuronate + H+  (cytosol)
   Genes: 1116067.3.1832_56.peg

43. Amantadine M6 Glucuronide beta-glucuronidase
   Amantadine M6 Glucuronide + H2O -> Oxidation Product Of M3 M6 + D-glucuronate  (cytosol)
   Genes: 1116067.3.1832_56.peg

44. 4-Aminobenzoylglycine Glucuronide beta-glucuronidase
   4-Aminobenzoylglycine Glucuronide + H2O -> 4-Aminobenzoylglycine + D-glucuronate  (cytosol)
   Genes: 1116067.3.1832_56.peg

45. atorvastatin-acyl-glucuronide / G2 beta-glucuronidase
   atorvastatin-acyl-glucuronide / G2 -> atorvastatin-lactone + D-glucuronate  (cytosol)
   Genes: 1116067.3.1832_56.peg

46. atorvastatin-ether-glucuronide -G1 beta-glucuronidase
   atorvastatin-ether-glucuronide -G1 + 2 H2O -> atorvastatin-acid + 2 D-glucuronate  (cytosol)
   Genes: 1116067.3.1832_56.peg

47. atorvastatin-lactone-ether-glucuronide / G3 beta-glucuronidase
   atorvastatin-lactone-ether-glucuronide / G3 + H2O -> atorvastatin-lactone + D-glucuronate  (cytosol)
   Genes: 1116067.3.1832_56.peg

48. Bis-(P-Hydroxy-Phenyl)-Pyridyl-2-Methane Glucuronide beta-glucuronidase
   Bis-(P-Hydroxy-Phenyl)-Pyridyl-2-Methane Glucuronide + H2O -> (Bis-(P-Hydroxyphenyl)-Pyridyl-2-Methane + D-glucuronate + H+  (cytosol)
   Genes: 1116067.3.1832_56.peg

49. BILR M10 beta-glucuronidase
   BILR M10 + H2O -> BILR 355 + D-glucuronate + H+  (cytosol)
   Genes: 1116067.3.1832_56.peg

50. BILR M12 beta-glucuronidase
   BILR M12 + H2O -> BILR M7 + D-glucuronate + H+  (cytosol)
   Genes: 1116067.3.1832_56.peg

51. BILR M15 beta-glucuronidase
   BILR M15 + H2O -> BILR M14 + D-glucuronate + H+  (cytosol)
   Genes: 1116067.3.1832_56.peg

52. BILR M16 beta-glucuronidase
   BILR M16 + H2O -> BILR 355 + D-glucuronate + H+  (cytosol)
   Genes: 1116067.3.1832_56.peg

53. Bosentan Glucuronide beta-glucuronidase
   Bosentan Glucuronide + H2O -> Bosentan + D-glucuronate + H+  (cytosol)
   Genes: 1116067.3.1832_56.peg

54. Benzoic Acid Glucuronide beta-glucuronidase
   Benzoic Acid Glucuronide + H2O -> benzoate + D-glucuronate + H+  (cytosol)
   Genes: 1116067.3.1832_56.peg

55. Chloramphenicol Microbiota nitroreduction, periplasmatic
   Chloramphenicol [periplasm] + H+ [cytosol] + NADPH [cytosol] <-> H2O [cytosol] + NADP+ [cytosol] + Nitrosochloramphenicol [periplasm]

56. S-carboxy ibuprofen beta-glucuronidase
   S-carboxy ibuprofen glucuronide + H2O -> S-carboxy ibuprofen + D-glucuronate + H+  (cytosol)
   Genes: 1116067.3.1832_56.peg

57. Carbamazepine Glucuronide beta-glucuronidase
   Carbamazepine Glucuronide + H2O -> Carbamazepine + D-glucuronate  (cytosol)
   Genes: 1116067.3.1832_56.peg

58. Cytochrome Cbb3 oxidase (Ubiquinol), periplasmatic
   4 H+ [cytosol] + 0.5 O2 [cytosol] + Ubiquinol-8 [cytosol] -> H2O [cytosol] + 4 H+ [periplasm] + Ubiquinone-8 [cytosol]

59. CD6168 Glucuronide beta-glucuronidase
   CD6168 Glucuronide + H2O -> CD6168 + D-glucuronate + 2 H+  (cytosol)
   Genes: 1116067.3.1832_56.peg

60. Chloramphenicol 3-Glucuronide beta-glucuronidase
   Chloramphenicol 3-Glucuronide + H2O -> Chloramphenicol + D-glucuronate  (cytosol)
   Genes: 1116067.3.1832_56.peg

61. Carboxycelecoxib Glucuronide beta-glucuronidase
   Carboxycelecoxib Glucuronide + H2O -> Carboxycelecoxib + D-glucuronate + H+  (cytosol)
   Genes: 1116067.3.1832_56.peg

62. Celecoxib Glucuronide beta-glucuronidase
   Celecoxib Glucuronide + H2O -> Celecoxib + D-glucuronate  (cytosol)
   Genes: 1116067.3.1832_56.peg

63. Clopidogrel Acyl-Beta-D-Glucuronide beta-glucuronidase
   Clopidogrel Acyl-Beta-D-Glucuronide + H2O -> Clopidogrel Carboxylic Acid + D-glucuronate  (cytosol)
   Genes: 1116067.3.1832_56.peg

64. cerivastatin-M1-glucuronide beta-glucuronidase
   cerivastatin-M1-glucuronide + H2O -> cerivastatin-M1 + D-glucuronate  (cytosol)
   Genes: 1116067.3.1832_56.peg

65. cerivastatin-M23-glucuronide beta-glucuronidase
   cerivastatin-M23-glucuronide + H2O -> cerivastatin-M23 + D-glucuronate  (cytosol)
   Genes: 1116067.3.1832_56.peg

66. Clonazepam Microbiota nitroreduction, periplasmatic
   Clonazepam [periplasm] + 3 H+ [cytosol] + 3 NADPH [cytosol] <-> 7-Aminoclonazepam [periplasm] + 2 H2O [cytosol] + 3 NADP+ [cytosol]

67. Deaminated Amiodarone Glucuronide (M14) beta-glucuronidase
   Deaminated Amiodarone Glucuronide (M14) + H2O -> Deaminated Amiodarone (M5) + D-glucuronate  (cytosol)
   Genes: 1116067.3.1832_56.peg

68. Diclofenac Acyl Glucuronide beta-glucuronidase
   Diclofenac Acyl Glucuronide + H2O -> Diclofenac + D-glucuronate + H+  (cytosol)
   Genes: 1116067.3.1832_56.peg

69. Di-N-Desethylamiodarone Glucuronide Conjugate (DDEA_Glc) beta-glucuronidase
   Di-N-Desethylamiodarone Glucuronide Conjugate (DDEA_Glc) + H2O -> Di-N-Desethylamiodarone (DDEA) + D-glucuronate  (cytosol)
   Genes: 1116067.3.1832_56.peg

70. Desmethylastemozole Glucuronide beta-glucuronidase
   Desmethylastemozole Glucuronide + H2O -> Desmethylastemizole + D-glucuronate  (cytosol)
   Genes: 1116067.3.1832_56.peg

71. Digoxin 16-Glucuronide beta-glucuronidase
   Digoxin 16-Glucuronide + H2O -> Digoxin + D-glucuronate + H+  (cytosol)
   Genes: 1116067.3.1832_56.peg

72. Deleobuvir Glucuronide beta-glucuronidase
   Deleobuvir Glucuronide + H2O -> Deleobuvir + D-glucuronate + 2 H+  (cytosol)
   Genes: 1116067.3.1832_56.peg

73. Donepezil Metabolite M11 beta-glucuronidase
   Donepezil Metabolite M11 + H2O -> 6-O-Desmethyldonepezil + D-glucuronate  (cytosol)
   Genes: 1116067.3.1832_56.peg

74. Donepezil Metabolite M12 beta-glucuronidase
   Donepezil Metabolite M12 + H2O -> 5-O-Desmethyl Donepezil + D-glucuronate  (cytosol)
   Genes: 1116067.3.1832_56.peg

75. Donepezil Metabolite M13 beta-glucuronidase
   Donepezil Metabolite M13 + H2O -> Donepezil Metabolite M9 + D-glucuronate  (cytosol)
   Genes: 1116067.3.1832_56.peg

76. Donepezil Metabolite M14 beta-glucuronidase
   Donepezil Metabolite M14 + H2O -> Donepezil Metabolite M9 + D-glucuronate  (cytosol)
   Genes: 1116067.3.1832_56.peg

77. Etravarine Dihydroxylated Glucuronide beta-glucuronidase
   Etravarine Dihydroxylated Glucuronide + H2O -> Etravarine Dihydroxylated (M4, M5, M6) + D-glucuronate + H+  (cytosol)
   Genes: 1116067.3.1832_56.peg

78. Dihydroxyvoriconazole Glucuronide beta-glucuronidase
   Dihydroxyvoriconazole Glucuronide + H2O -> Dihydroxyvoriconazole + D-glucuronate + H+  (cytosol)
   Genes: 1116067.3.1832_56.peg

79. Dextrorphan O-Glucuronide beta-glucuronidase
   Dextrorphan O-Glucuronide + H2O -> Dextrorphan + D-glucuronate + H+  (cytosol)
   Genes: 1116067.3.1832_56.peg

80. Efavirenz Glucuronide beta-glucuronidase
   Efavirenz Glucuronide + H2O -> Efavirenz + D-glucuronate + H+  (cytosol)
   Genes: 1116067.3.1832_56.peg

81. Eltrombopag Glucuronide (M2) beta-glucuronidase
   Eltrombopag Glucuronide (M2) + H2O -> Eltrombopag + D-glucuronate + H+  (cytosol)
   Genes: 1116067.3.1832_56.peg

82. Eltrombopag M4 (Glucuronide Conjugate) beta-glucuronidase
   Eltrombopag M4 (Glucuronide Conjugate) + H2O -> D-glucuronate + H+ + Sb_Y (Intermediate Of M4)  (cytosol)
   Genes: 1116067.3.1832_56.peg

83. Estradiol-17-glucuronide beta-glucuronidase
   17beta-estradiol 3-glucosiduronic acid + H2O -> Estradiol c + D-glucuronate + H+  (cytosol)
   Genes: 1116067.3.1832_56.peg

84. Estriol-16-glucuronide beta-glucuronidase
   16-Glucuronide-estriol + H2O -> Estriol c + D-glucuronate + H+  (cytosol)
   Genes: 1116067.3.1832_56.peg

85. Estrone-3-glucuronide beta-glucuronidase
   estrone 3-glucosiduronic acid + H2O -> Estrone cytosol + D-glucuronate + H+  (cytosol)
   Genes: 1116067.3.1832_56.peg

86. Ezetimibe Glucuronide beta-glucuronidase
   Ezetimibe Glucuronide + H2O -> Ezetimibe + D-glucuronate  (cytosol)
   Genes: 1116067.3.1832_56.peg

87. Cytosine Deaminase (5-Fluorocytosine)
   5-Fluorocytosine + H2O + H+ -> 5-Fluorouracil + Ammonium  (cytosol)
   Genes: 1116067.3.358.peg

88. Cytosine Deaminase (5-Fluorocytosine), periplasmatic
   5-Fluorocytosine + H2O + H+ -> 5-Fluorouracil + Ammonium  (periplasm)

89. fluvstatin-glucuronide beta-glucuronidase
   fluvstatin-glucuronide + H2O -> fluvastatin + D-glucuronate  (cytosol)
   Genes: 1116067.3.1832_56.peg

90. des-isopropyl-dihydro-fluvastatin-tetranor-glucuronide beta-glucuronidase
   des-isopropyl-dihydro-fluvastatin-tetranor-glucuronide + H2O -> des-isopropyl-dihydro-fluvastatin-tetranor + D-glucuronate  (cytosol)
   Genes: 1116067.3.1832_56.peg

91. Galantamine Glucuronide beta-glucuronidase
   Galantamine Glucuronide + H2O -> D-glucuronate + Galantamine  (cytosol)
   Genes: 1116067.3.1832_56.peg

92. Gemfibrozil 1-O-Beta-Glucuronide beta-glucuronidase
   Gemfibrozil 1-O-Beta-Glucuronide + H2O -> D-glucuronate + Gemfibrozil + H+  (cytosol)
   Genes: 1116067.3.1832_56.peg

93. M3 Glucuronide beta-glucuronidase
   M3 Glucuronide + H2O -> D-glucuronate + Gemfibrozil M3 (Benzoic Acid Metabolite) + H+  (cytosol)
   Genes: 1116067.3.1832_56.peg

94. M2 Glucuronide beta-glucuronidase
   M2 Glucuronide + H2O -> D-glucuronate + Gemfibrozil M2 (Benzyl Alcohol Metabolite) + H+  (cytosol)
   Genes: 1116067.3.1832_56.peg

95. M1 Glucuronide beta-glucuronidase
   M1 Glucuronide + H2O -> D-glucuronate + Gemfibrozil M1 (4-Ring Hydroxylated Metabolite) + H+  (cytosol)
   Genes: 1116067.3.1832_56.peg

96. glucuronide-thiomethyl-acetaminophen conjugate beta-glucuronidase
   glucuronide-thiomethyl-acetaminophen conjugate + H2O -> D-glucuronate + thiomethyl-conjugate-acetaminophen  (cytosol)
   Genes: 1116067.3.1832_56.peg

97. H+/K+ Gastric/Non-Gastric P-ATPase And ABC ATPase, periplasmatic, EC 3.6.3.10, 3.6.3.12
   ATP [cytosol] + H2O [cytosol] + potassium [periplasm] -> ADP [cytosol] + H+ [periplasm] + potassium [cytosol] + phosphate [cytosol]

98. Hesperetin 3 7-Diglucuronide beta-glucuronidase
   H2O + Hesperetin 3,7-Diglucuronide -> D-glucuronate + Hesperetin 7-O-Glucuronide (Aglycone Of Hesperidin)  (cytosol)
   Genes: 1116067.3.1832_56.peg

99. Hesperetin 7-O-Glucuronide (Aglycone Of Hesperidin) beta-glucuronidase
   H2O + Hesperetin 7-O-Glucuronide (Aglycone Of Hesperidin) -> D-glucuronate + Hesperetin  (cytosol)
   Genes: 1116067.3.1832_56.peg

100. Hesperetin 3 7-Diglucuronide beta-glucuronidase
   H2O + Hesperetin 3,7-Diglucuronide -> D-glucuronate + Hesperetin 3-O-Glucuronide (Aglycone Of Hesperidin)  (cytosol)
   Genes: 1116067.3.1832_56.peg

101. Hesperetin 3-O-Glucuronide (Aglycone Of Hesperidin) beta-glucuronidase
   H2O + Hesperetin 3-O-Glucuronide (Aglycone Of Hesperidin) -> D-glucuronate + Hesperetin  (cytosol)
   Genes: 1116067.3.1832_56.peg

102. Hesperetin 3-O-Glucuronide 7-Sulfate beta-glucuronidase
   H2O + Hesperetin 3-O-Glucuronide 7-Sulfate -> D-glucuronate + H+ + Hesperetin 7-O-Sulfate  (cytosol)
   Genes: 1116067.3.1832_56.peg

103. Hesperetin 7-O-Glucuronide 3-Sulfate beta-glucuronidase
   H2O + Hesperetin 7-O-Glucuronide 3-Sulfate -> D-glucuronate + H+ + Hesperetin 3-O-Sulfate  (cytosol)
   Genes: 1116067.3.1832_56.peg

104. ibuprofen acyl glucuronide beta-glucuronidase
   H2O + ibuprofen acyl glucuronide -> D-glucuronate + H+ + ibuprofen-S  (cytosol)
   Genes: 1116067.3.1832_56.peg

105. Indomethacin Glucuronide beta-glucuronidase
   H2O + Indomethacin Glucuronide -> D-glucuronate + H+ + Indomethacin  (cytosol)
   Genes: 1116067.3.1832_56.peg

106. Indanyl Glucuronide M1 beta-glucuronidase
   H2O + Indanyl Glucuronide M1 -> D-glucuronate + H+ + Indinavir  (cytosol)
   Genes: 1116067.3.1832_56.peg

107. 5-aminosalicylic acid acetylation
   Acetyl-CoA + Isoniazid <-> N-Acetylisoniazid + CoA  (cytosol)
   Genes: 1116067.3.1683_48.peg

108. Isosorbide 5-Mononitrate 2-Beta-D-Glucuronide beta-glucuronidase
   H2O + Isosorbide 5-Mononitrate 2-Beta-D-Glucuronide -> D-glucuronate + Isosorbide 5-Mononitrate  (cytosol)
   Genes: 1116067.3.1832_56.peg

109. Ketoprofen Glucuronide beta-glucuronidase
   H2O + Ketoprofen Glucuronide -> D-glucuronate + H+ + Ketoprofen (2-(3-Benzoylphenyl)Propionic Acid)  (cytosol)
   Genes: 1116067.3.1832_56.peg

110. Losartan-N1-glucuronide beta-glucuronidase
   H2O + Losartan-N1-glucuronide -> D-glucuronate + H+ + Losartan  (cytosol)
   Genes: 1116067.3.1832_56.peg

111. Losartan-M4 (glucuronide derivative) beta-glucuronidase
   H2O + Losartan-M4 (glucuronide derivative) -> D-glucuronate + H+ + Losartan-E3174/ losartan-M6  (cytosol)
   Genes: 1116067.3.1832_56.peg

112. Losartan-N2-glucuronide / Losartan-M7 beta-glucuronidase
   H2O + Losartan-N2-glucuronide / Losartan-M7 -> D-glucuronate + H+ + Losartan  (cytosol)
   Genes: 1116067.3.1832_56.peg

113. Midazolam-glucuronide beta-glucuronidase
   H2O + Midazolam-Glucuronide -> D-glucuronate + H+ + Midazolam  (cytosol)
   Genes: 1116067.3.1832_56.peg

114. Midazolam Glucuronide beta-glucuronidase
   H2O + Midazolam Glucuronide -> D-glucuronate + Midazolam  (cytosol)
   Genes: 1116067.3.1832_56.peg

115. Misonidazole Glucuronide beta-glucuronidase
   H2O + Misonidazole Glucuronide -> D-glucuronate + Misonidazole  (cytosol)
   Genes: 1116067.3.1832_56.peg

116. Morphine 3-Glucuronide beta-glucuronidase
   H2O + Morphine 3-Glucuronide -> D-glucuronate + H+ + Morphine  (cytosol)
   Genes: 1116067.3.1832_56.peg

117. Morphine 6-Glucuronide beta-glucuronidase
   H2O + Morphine 6-Glucuronide -> D-glucuronate + H+ + Morphine  (cytosol)
   Genes: 1116067.3.1832_56.peg

118. Metronidazole Beta-D-Glucuronide beta-glucuronidase
   H2O + Metronidazole Beta-D-Glucuronide -> D-glucuronate + Metronidazole  (cytosol)
   Genes: 1116067.3.1832_56.peg

119. Nisoldipine (M5) Glucuronide beta-glucuronidase
   H2O + Nisoldipine (M5) Glucuronide -> D-glucuronate + H+ + Nisoldipine (M5)  (cytosol)
   Genes: 1116067.3.1832_56.peg

120. Norverapamil Glucuronide beta-glucuronidase
   H2O + H+ + Norverapamil Glucuronide -> D-glucuronate + Norverapamil  (cytosol)
   Genes: 1116067.3.1832_56.peg

121. beta-glucuronidase reaction product export Norverapamil, periplasmatic
   Norverapamil [cytosol] -> Norverapamil [periplasm]

122. Nitrazepam Microbiota nitroreduction, periplasmatic
   3 H+ [periplasm] + 3 NADPH [cytosol] + Nitrazepam, Benzalin, Neozepam [periplasm] <-> 7-Amino Nitrozepam [periplasm] + 2 H2O [periplasm] + 3 NADP+ [cytosol]

123. N-Hydroxylated Phenacetin Glucuronide beta-glucuronidase
   N-Hydroxylated Phenacetin Glucuronide + H2O -> N-Hydroxylated Phenacetin + D-glucuronate  (cytosol)
   Genes: 1116067.3.1832_56.peg

124. O-Desmethylepigalantamine Glucuronide beta-glucuronidase
   H2O + O-Desmethylepigalantamine Glucuronide -> D-glucuronate + O-Desmethylepigalantamine  (cytosol)
   Genes: 1116067.3.1832_56.peg

125. O-Desmethylgalantamine Glucuronide beta-glucuronidase
   H2O + O-Desmethylgalantamine Glucuronide -> D-glucuronate + O-Desmethylgalantamine  (cytosol)
   Genes: 1116067.3.1832_56.peg

126. Etravarine Monohydroxylated Glucuronide (M7) beta-glucuronidase
   H2O + Etravarine Monohydroxylated Glucuronide (M7) -> D-glucuronate + H+ + Etravarine Monohydroxylated (M1, M2, M3)  (cytosol)
   Genes: 1116067.3.1832_56.peg

127. Phenobarbital O-Glucuronide beta-glucuronidase
   H2O + Phenobarbital O-Glucuronide -> D-glucuronate + P-Hydroxyphenobarbital  (cytosol)
   Genes: 1116067.3.1832_56.peg

128. 3-(3-Hydroxyphenyl)Propionate Glucuronide beta-glucuronidase
   H2O + 3-(3-Hydroxyphenyl)Propionate Glucuronide -> D-glucuronate + p-hydroxyphenylpropionic acid  (cytosol)
   Genes: 1116067.3.1832_56.peg

129. Phenacetin Glucuronide beta-glucuronidase
   H2O + Phenacetin Glucuronide -> N-Hydroxylated Phenacetin + D-glucuronate  (cytosol)
   Genes: 1116067.3.1832_56.peg

130. Probenecid Acyl Beta-D-Glucuronide beta-glucuronidase
   H2O + Probenecid Acyl Beta-D-Glucuronide -> D-glucuronate + H+ + Probenecid  (cytosol)
   Genes: 1116067.3.1832_56.peg

131. Prontosil Glucuronide beta-glucuronidase
   H2O + Prontosil Glucuronide -> D-glucuronate + Prontosil  (cytosol)
   Genes: 1116067.3.1832_56.peg

132. Propranolol Glucuronide beta-glucuronidase
   H2O + Propranolol Glucuronide -> D-glucuronate + Propranolol  (cytosol)
   Genes: 1116067.3.1832_56.peg

133. Paroxetine Mii Glucuronide beta-glucuronidase
   H2O + Paroxetine Mii Glucuronide -> D-glucuronate + H+ + Paroxetine Mii  (cytosol)
   Genes: 1116067.3.1832_56.peg

134. Paroxetine Mi Glucuronide beta-glucuronidase
   H2O + Paroxetine Mi Glucuronide -> D-glucuronate + H+ + Paroxetine Mi  (cytosol)
   Genes: 1116067.3.1832_56.peg

135. pitavastatin-glucuronide beta-glucuronidase
   2 H2O + pitavastatin-glucuronide -> 2 D-glucuronate + 2 H+ + pitavastatin  (cytosol)
   Genes: 1116067.3.1832_56.peg

136. pravastatin glucuronide beta-glucuronidase
   H2O + pravastatin glucuronide -> D-glucuronate + pravastatin  (cytosol)
   Genes: 1116067.3.1832_56.peg

137. Lactam N-Glucuronide Of R406 beta-glucuronidase
   H2O + Lactam N-Glucuronide Of R406 -> D-glucuronate + H+ + R406  (cytosol)
   Genes: 1116067.3.1832_56.peg

138. Glucuronide R529 beta-glucuronidase
   H2O + Glucuronide R529 -> D-glucuronate + H+ + R529  (cytosol)
   Genes: 1116067.3.1832_56.peg

139. Regorafenib-glucuronide beta-glucuronidase
   H2O + regorafenib-N-ß-glucuronide -> D-glucuronate + H+ + Regorafenib  (cytosol)
   Genes: 1116067.3.1832_56.peg

140. Repaglinide Acyl-Beta-D-Glucuronide beta-glucuronidase
   H2O + Repaglinide Acyl-Beta-D-Glucuronide -> D-glucuronate + H+ + Repaglinide  (cytosol)
   Genes: 1116067.3.1832_56.peg

141. SKF 104557 Carbamyl Glucuronide beta-glucuronidase
   H2O + SKF 104557 Carbamyl Glucuronide -> CO2 + D-glucuronate + H+ + SKF 104557 (N-Despropyl Ropinirole)  (cytosol)
   Genes: 1116067.3.1832_56.peg

142. SKF 96990 Glucuronide beta-glucuronidase
   H2O + SKF 96990 Glucuronide -> D-glucuronate + SKF 96990  (cytosol)
   Genes: 1116067.3.1832_56.peg

143. SKF 89124 Glucuronide beta-glucuronidase
   H2O + SKF 89124 Glucuronide -> D-glucuronate + Hydroxy Ropinirole  (cytosol)
   Genes: 1116067.3.1832_56.peg

144. rosuvastatin-glucuronide beta-glucuronidase
   2 H2O + rosuvastatin-glucuronide -> 2 D-glucuronate + 2 H+ + rosuvastatin  (cytosol)
   Genes: 1116067.3.1832_56.peg

145. R-6-Hydroxywarfarin Glucuronate beta-glucuronidase
   R-6-Hydroxywarfarin Glucuronate + H2O -> R-6-Hydroxywarfarin + D-glucuronate + 2 H+  (cytosol)
   Genes: 1116067.3.1832_56.peg

146. R-7-Hydroxy Warfarin Glucuronate beta-glucuronidase
   R-7-Hydroxy Warfarin Glucuronate + H2O -> R-7-Hydroxywarfarin + D-glucuronate + 2 H+  (cytosol)
   Genes: 1116067.3.1832_56.peg

147. R-8-Hydroxywarfarin Glucuronate beta-glucuronidase
   R-8-Hydroxywarfarin Glucuronate + H2O -> R-8-Hydroxywarfarin + D-glucuronate + 2 H+  (cytosol)
   Genes: 1116067.3.1832_56.peg

148. SCH 488128 beta-glucuronidase
   H2O + SCH 488128 -> Ezetimibe + D-glucuronate  (cytosol)
   Genes: 1116067.3.1832_56.peg

149. SCH 57871 Glucuronide beta-glucuronidase
   H2O + SCH 57871 Glucuronide -> D-glucuronate + SCH 57871  (cytosol)
   Genes: 1116067.3.1832_56.peg

150. Selenate reductase (2-demethylmenaquinone), periplasmatic
   2-Demethylmenaquinol 8 [cytosol] + selenate [periplasm] -> 2-Demethylmenaquinone 8 [cytosol] + H2O [periplasm] + selenite [periplasm]

151. Selenate reductase (Menaquinol), periplasmatic
   Menaquinol 8 [cytosol] + selenate [periplasm] -> H2O [periplasm] + Menaquinone 8 [cytosol] + selenite [periplasm]

152. Nw 1689 Acyl Glucuronide beta-glucuronidase
   H2O + Nw 1689 Acyl Glucuronide -> D-glucuronate + H+ + Nw 1689 (N-Dealkylated Safinamide)  (cytosol)
   Genes: 1116067.3.1832_56.peg

153. Sulfathiazole Glucuronide beta-glucuronidase
   H2O + Sulfathiazole Glucuronide -> D-glucuronate + Sulfathiazole  (cytosol)
   Genes: 1116067.3.1832_56.peg

154. simvastatin-acyl-glucuronide beta-glucuronidase
   H2O + simvastatin-acyl-glucuronide -> D-glucuronate + H+ + simvastatin dihydroxy acid form  (cytosol)
   Genes: 1116067.3.1832_56.peg

155. 2-Sulfamoylacetylphenol Glucuronide beta-glucuronidase
   H2O + 2-Sulfamoylacetylphenol Glucuronide -> D-glucuronate + H+ + 2-Sulfamoylacetylphenol  (cytosol)
   Genes: 1116067.3.1832_56.peg

156. SN38 glucuronide beta-glucuronidase
   H2O + SN38 glucuronide -> D-glucuronate + H+ + SN-38  (cytosol)
   Genes: 1116067.3.1832_56.peg

157. Sulfinpyrazone Glucuronide beta-glucuronidase
   H2O + Sulfinpyrazone Glucuronide -> D-glucuronate + Sulfinpyrazone  (cytosol)
   Genes: 1116067.3.1832_56.peg

158. Sulfinpyrazone Sulfone Glucuronide beta-glucuronidase
   H2O + Sulfinpyrazone Sulfone Glucuronide -> D-glucuronate + Sulfinpyrazone Sulfone  (cytosol)
   Genes: 1116067.3.1832_56.peg

159. Sitagliptin M3 (Ether Glucuronide Conjugate Of A Hydroxylated Derivative) beta-glucuronidase
   H2O + Sitagliptin M3 (Ether Glucuronide Conjugate Of A Hydroxylated Derivative) -> D-glucuronate + Sitagliptin  (cytosol)
   Genes: 1116067.3.1832_56.peg

160. Sitagliptin M4 (N-Carbomyl Glucuronide Conjugate) beta-glucuronidase
   H2O + H+ + Sitagliptin M4 (N-Carbomyl Glucuronide Conjugate) -> CO2 + D-glucuronate + Sitagliptin  (cytosol)
   Genes: 1116067.3.1832_56.peg

161. S-4-Hydroxywarfarin Glucuronate beta-glucuronidase
   S-4-Hydroxywarfarin Glucuronate + H2O -> S-4-Hydroxywarfarin + D-glucuronate + 2 H+  (cytosol)
   Genes: 1116067.3.1832_56.peg

162. S-6-Hydroxywarfarin Glucuronate beta-glucuronidase
   S-6-Hydroxywarfarin Glucuronate + H2O -> S-6-Hydroxywarfarin + D-glucuronate + 2 H+  (cytosol)
   Genes: 1116067.3.1832_56.peg

163. N-(2-Methyl-3-Chlorophenyl)-Anthranilic Acid beta-glucuronidase
   H2O + N-(2-Methyl-3-Chlorophenyl)-Anthranilic Acid -> D-glucuronate + H+ + Tolfenamic Acid  (cytosol)
   Genes: 1116067.3.1832_56.peg

164. Troglitazone Glucuronide beta-glucuronidase
   H2O + Troglitazone Glucuronide -> D-glucuronate + Troglitazone  (cytosol)
   Genes: 1116067.3.1832_56.peg

165. NAD(P) transhydrogenase, periplasmatic, EC 1.6.1.1
   2 H+ [periplasm] + NADH [cytosol] + NADP+ [cytosol] -> 2 H+ [cytosol] + NAD+ [cytosol] + NADPH [cytosol]

166. N-(2-Hydroxymethyl-3-Chlorophenyl)-Anthranilic Acid beta-glucuronidase
   H2O + N-(2-Hydroxymethyl-3-Chlorophenyl)-Anthranilic Acid -> D-glucuronate + H+ + Tolfenamic Acid 2  (cytosol)
   Genes: 1116067.3.1832_56.peg

167. N-(2-Hydroxymethyl-3-Chloro-4-Hydroxyphenyl)-Anthranilic Acid beta-glucuronidase
   H2O + N-(2-Hydroxymethyl-3-Chloro-4-Hydroxyphenyl)-Anthranilic Acid -> D-glucuronate + H+ + Tolfenamic Acid 2A  (cytosol)
   Genes: 1116067.3.1832_56.peg

168. N-(2-Formyl-3-Chlorophenyl) Anthranilic Acid beta-glucuronidase
   H2O + N-(2-Formyl-3-Chlorophenyl) Anthranilic Acid -> D-glucuronate + H+ + Tolfenamic Acid 3  (cytosol)
   Genes: 1116067.3.1832_56.peg

169. Tolfenamic Acid M4A beta-glucuronidase
   H2O + Tolfenamic Acid M4A -> D-glucuronate + H+ + Tolfenamic Acid 1A  (cytosol)
   Genes: 1116067.3.1832_56.peg

170. N-(2-Methyl-3- Chloro-4-Hydroxyphenyl)-Anthranilic Acid beta-glucuronidase
   H2O + N-(2-Methyl-3- Chloro-4-Hydroxyphenyl)-Anthranilic Acid -> D-glucuronate + H+ + Tolfenamic Acid 1A  (cytosol)
   Genes: 1116067.3.1832_56.peg

171. Tolfenamic Acid M5A beta-glucuronidase
   H2O + Tolfenamic Acid M5A -> D-glucuronate + Tolfenamic Acid 1B  (cytosol)
   Genes: 1116067.3.1832_56.peg

172. Tolfenamic Acid M5B beta-glucuronidase
   H2O + Tolfenamic Acid M5B -> D-glucuronate + N-(2-Methyl-3-Chloro-5-Hydroxyphenyl)-Anthranilic Acid  (cytosol)
   Genes: 1116067.3.1832_56.peg

173. N-(2-Methyl-3-Chloro-5-Hydroxyphenyl)-Anthranilic Acid beta-glucuronidase
   H2O + N-(2-Methyl-3-Chloro-5-Hydroxyphenyl)-Anthranilic Acid -> D-glucuronate + H+ + Tolfenamic Acid 1B  (cytosol)
   Genes: 1116067.3.1832_56.peg

174. N-(2-Carboxy-3-Chlorophenyl)-Anthranilic Acid beta-glucuronidase
   H2O + N-(2-Carboxy-3-Chlorophenyl)-Anthranilic Acid -> D-glucuronate + H+ + Tolfenamic Acid 4  (cytosol)
   Genes: 1116067.3.1832_56.peg

175. N-(2-Methyl-3-Chloro-4-Metoxyphenyl)-Anthranilic Acid beta-glucuronidase
   H2O + N-(2-Methyl-3-Chloro-4-Metoxyphenyl)-Anthranilic Acid -> D-glucuronate + H+ + Tolfenamic Acid 1X  (cytosol)
   Genes: 1116067.3.1832_56.peg

176. Telmisartan Glucuronide beta-glucuronidase
   H2O + Telmisartan Glucuronide -> D-glucuronate + H+ + Telmisartan  (cytosol)
   Genes: 1116067.3.1832_56.peg

177. Tolcapone N-Acetyl Amino Glucuronide beta-glucuronidase
   H2O + Tolcapone N-Acetyl Amino Glucuronide -> D-glucuronate + Tolcapone N-Acetyl Amino Metabolite  (cytosol)
   Genes: 1116067.3.1832_56.peg

178. Tolcapone Amine Glucuronide beta-glucuronidase
   H2O + Tolcapone Amine Glucuronide -> D-glucuronate + Tolcapone Amine Derivative  (cytosol)
   Genes: 1116067.3.1832_56.peg

179. Tolcapone 3-Beta-D-Glucuronide beta-glucuronidase
   H2O + Tolcapone 3-Beta-D-Glucuronide -> D-glucuronate + Tolcapone  (cytosol)
   Genes: 1116067.3.1832_56.peg

180. Tempol 1-O-Glucuronide And 4-O-Glucoside beta-glucuronidase
   H2O + Tempol 1-O-Glucuronide And 4-O-Glucoside -> D-glucuronate + H+ + Tempol 4-O-Glucoside  (cytosol)
   Genes: 1116067.3.1832_56.peg

181. Tempol 4-O-Glucuronide beta-glucuronidase
   H2O + Tempol 4-O-Glucuronide -> D-glucuronate + H+ + Tempol Hydroxylamine  (cytosol)
   Genes: 1116067.3.1832_56.peg

182. thiomethyl-sulphoxide-acetaminophen-glucuronide beta-glucuronidase
   H2O + thiomethyl-sulphoxide-acetaminophen-glucuronide -> D-glucuronate + thiomethyl-sulphoxide-conjugate-acetaminophen  (cytosol)
   Genes: 1116067.3.1832_56.peg

183. Eltrombopag M3 (Glucuronide Conjugate) beta-glucuronidase
   2 S-Adenosyl-L-homocysteine + Eltrombopag M3 (Glucuronide Conjugate) + 4 H+ + 2 NADH -> 2 S-Adenosyl-L-methionine + D-glucuronate + 2 NAD+ + Sb-611855 (Intermediate Of M3)  (cytosol)
   Genes: 1116067.3.1832_56.peg

184. glucuronide-conjugate of 3-methoxy-acetaminophen beta-glucuronidase
   S-Adenosyl-L-methionine + glucuronide-conjugate of 3-methoxy-acetaminophen + H2O -> 3-methoxy-acetaminophen + S-Adenosyl-L-homocysteine + D-glucuronate + H+  (cytosol)
   Genes: 1116067.3.1832_56.peg

Genes: 1116067.3.1832_56.peg, 1116067.3.1683_48.peg, 1116067.3.358.peg

Subsystem: Drug metabolism